Nucleotide Metabolism in Limosilactobacillus vaginalis
Subsystem of GEM_coregene_L_vaginalis_in_MRS (Wannesvb/2025_GEMS_syncom_vagina), a genome-scale metabolic model of Limosilactobacillus vaginalis. It holds 14 reactions and 12 genes.
The model file names no subsystems; reactions are grouped by the subsystem or pathway that their identifiers have in BiGG, VMH, KEGG or MetaCyc, so a group may be only a fragment of its pathway.

1. Adenylate kinase (Inorganic triphosphate), EC 2.7.4.3
   AMP + Inorganic triphosphate ⇌ ADP + Diphosphate  (cytosol)
   Genes: GCF_030371965_1_ASM3037196v1_protein_faa_WP_278777665_1
   MetaNetX MNXR95451

2. Adenylate kinase (Inorganic triphosphate)
   AMP + Inorganic triphosphate ⇌ ADP + Diphosphate  (cytosol)
   Genes: GCF_030371965_1_ASM3037196v1_protein_faa_WP_278777665_1

3. NCAIR synthetase and NCAIR mutase
   5-amino-1-(5-phospho-D-ribosyl)imidazole + ATP + Bicarbonate → 5-amino-1-(5-phospho-D-ribosyl)imidazole-4-carboxylate + ADP + H+ + Phosphate  (cytosol)
   Genes: GCF_030373865_1_ASM3037386v1_protein_faa_WP_003716199_1

4. ATP pyridoxal 5'-phosphotransferase
   ATP + Pyridoxamine → ADP + Pyridoxamine 5'-phosphate + H+  (cytosol)

5. Carbamate kinase
   ATP + CO2 + Ammonium → ADP + Carbamoyl phosphate + 2 H+  (cytosol)
   Genes: GCF_027156625_1_ASM2715662v1_protein_faa_WP_003717637_1

6. Aspartate carbamoyltransferase
   L-Aspartate + Carbamoyl phosphate → N-Carbamoyl-L-aspartate + H+ + Phosphate  (cytosol)
   Genes: GCF_027156125_1_ASM2715612v1_protein_faa_WP_003717437_1

7. CMP deaminase, EC 3.5.4.12
   CMP + H2O + H+ → Ammonium + UMP  (cytosol)
   Genes: GCF_027154405_1_ASM2715440v1_protein_faa_WP_003716876_1
   MetaNetX MNXR96803

8. CTP synthase  NH3, EC 6.3.4.2
   ATP + Ammonium + UTP → ADP + CTP + 2 H+ + Phosphate  (cytosol)
   Genes: GCF_030371965_1_ASM3037196v1_protein_faa_WP_098044797_1
   Rhea 16597, 16598; KEGG R00571; MetaNetX MNXR96944

9. Dihydoorotic acid dehydrogenase NAD
   (S)-Dihydroorotate + NAD+ → H+ + NADH + Orotate  (cytosol)
   Genes: GCF_027154405_1_ASM2715440v1_protein_faa_WP_269295959_1

10. Deoxyribokinase
   ATP + Deoxyribose → 2-Deoxy-D-ribose 5-phosphate + ADP + H+  (cytosol)
   Genes: GCF_944325995_1_BRZ_HP_bin55_protein_faa_WP_278843659_1

11. Glutamyl-tRNA synthetase
   ATP + L-Glutamate + TRNA (Glu) → AMP + L-Glutamyl-tRNA(Glu) + Diphosphate  (cytosol)
   Genes: GCF_944325995_1_BRZ_HP_bin55_protein_faa_WP_098045030_1

12. 5-Methylcytosine aminohydrolase, EC 3.5.4.1
   5-Methylcytosine + H2O + H+ → Ammonium + Thymine  (cytosol)
   Genes: GCF_022456515_1_ASM2245651v1_protein_faa_WP_240410876_1 or GCF_027156165_1_ASM2715616v1_protein_faa_WP_003717546_1
   Rhea 30759, 30760; KEGG R01411; MetaNetX MNXR101425

13. NAD kinase dTTP
   DTTP + NAD+ ⇌ DTDP + NADP+ + H+  (cytosol)
   Genes: GCF_944325995_1_BRZ_HP_bin55_protein_faa_WP_003716820_1

14. Purine-nucleoside phosphorylase (Adenosine)
   Adenosine + Phosphate ⇌ Adenine + Alpha-D-Ribose 1-phosphate  (cytosol)

Genes: GCF_030371965_1_ASM3037196v1_protein_faa_WP_278777665_1, GCF_030373865_1_ASM3037386v1_protein_faa_WP_003716199_1, GCF_027156125_1_ASM2715612v1_protein_faa_WP_003717437_1, GCF_027156625_1_ASM2715662v1_protein_faa_WP_003717637_1, GCF_027154405_1_ASM2715440v1_protein_faa_WP_003716876_1, GCF_030371965_1_ASM3037196v1_protein_faa_WP_098044797_1, GCF_027154405_1_ASM2715440v1_protein_faa_WP_269295959_1, GCF_944325995_1_BRZ_HP_bin55_protein_faa_WP_278843659_1, GCF_944325995_1_BRZ_HP_bin55_protein_faa_WP_098045030_1, GCF_022456515_1_ASM2245651v1_protein_faa_WP_240410876_1, GCF_027156165_1_ASM2715616v1_protein_faa_WP_003717546_1, GCF_944325995_1_BRZ_HP_bin55_protein_faa_WP_003716820_1